One subsystem of AGORA2 Streptococcus mutans U2B, a genome-scale metabolic model of Streptococcus mutans U2B, version 2.01: 6 reactions and 3 genes.

reaction | equation | compartment | EC | gene rule | PMID
4-(cytidine 5-diphospho)-2-C-methyl-D-erythritol kinase | 4-(cytidine 5-diphospho)-2-C-methyl-D-erythritol + ATP → 2-phospho-4-(cytidine 5-diphospho)-2-C-methyl-D-erythritol + ADP + proton | cytosol | 2.7.1.148 | SMU101_RS00935 | -
Hexaprenyl-pyrophosphate-synthase | Farnesyl diphosphate + 3 Isopentenyl diphosphate → all-trans-Hexaprenyl diphosphate + 3 Diphosphate | cytosol | 2.5.1.83 | - | -
trans-hexaprenyltranstransferase | all-trans-Hexaprenyl diphosphate + Isopentenyl diphosphate → all-trans-Heptaprenyl diphosphate + Diphosphate | cytosol | 2.5.1.30 | - | -
all-trans-Heptaprenyltransferase | all-trans-Heptaprenyl diphosphate + Isopentenyl diphosphate → all-trans-Octaprenyl diphosphate + Diphosphate | cytosol | 2.5.1.90 | - | -
dimethylallyl-diphosphate:leachianone-G 2-dimethylallyltransferase | Dimethylallyl diphosphate + Leachianone G ⇌ Diphosphate + Sophoraflavanone G | cytosol | - | SMU101_RS03435 | -
S-prenyl-L-cysteine:oxygen oxidoreductase | Water + O2 + Prenyl-L-cysteine → L-cysteine + Hydrogen peroxide + Prenal | cytosol | - | WP_002262768.1 | -

Subsystem: Terpenoid backbone biosynthesis